Gut microbiome atlas model msp_0904: Cysteine and methionine metabolism
Organism: Ruminococcaceae bacterium UBA5891 (metagenomic species pangenome msp_0904)
24 reactions.
The model file names no subsystems; reactions are grouped by the subsystem or pathway that their identifiers have in BiGG, VMH, KEGG or MetaCyc, so a group may be only a fragment of its pathway.

reaction | equation | compartment | EC | gene rule | PMID
rxn00126: ATP:L-methione S-adenosyltransferase | H2O + ATP + L-Methionine ⇌ Phosphate + PPi + S-Adenosyl-L-methionine | cytosol | 2.5.1.6 | - | -
rxn06799: S-Adenosyl-L-methionine:DNA (cytosine-5-)-methyltransferase | S-Adenosyl-L-methionine + DNA cytosine → S-Adenosyl-homocysteine + H+ + DNA 5-methylcytosine | cytosol | 2.1.1.37 | - | -
rxn00143: S-Adenosyl-L-homocysteine homocysteinylribohydrolase | H2O + S-Adenosyl-homocysteine ⇌ Adenine + S-Ribosylhomocysteine | cytosol | 3.2.2.9 | - | -
rxn01021: Methylthioadenosine methylthioribohydrolase | H2O + 5-Methylthioadenosine ⇌ Adenine + 5-Methylthio-D-ribose | cytosol | 3.2.2.16, 3.2.2.9 | - | -
rxn00423: serine O-acetyltransferase | Acetyl-CoA + L-Serine → CoA + O-Acetyl-L-serine | cytosol | 2.3.1.30 | - | -
rxn00649: O3-Acetyl-L-serine acetate-lyase (adding hydrogen sulfide) | H2S + O-Acetyl-L-serine → Acetate + H+ + L-Cysteine | cytosol | 2.5.1.47, 2.5.1.65, 4.2.99.8 | - | -
rxn02302: O-Acetyl-L-homoserine succinate-lyase (adding cysteine) | L-Cysteine + O-Acetyl-L-homoserine ⇌ Acetate + Cystathionine | cytosol | 2.5.1.49, 4.2.99.9 | - | -
rxn00566: L-Cysteine L-homocysteine-lyase (deaminating) | H2O + L-Cysteine → NH3 + Pyruvate + H2S | cytosol | 4.1.99.1, 4.4.1.1, 4.4.1.8 | - | -
rxn01735: L-Cystine Lysteine-lyase (deaminating) | H2O + L-Cystine ⇌ NH3 + Pyruvate + Thiocysteine | cytosol | 4.4.1.1, 4.4.1.8 | - | -
rxn00952: O-Acetyl-L-homoserine acetate-lyase (adding methanethiol) | H2S + O-Acetyl-L-homoserine → Acetate + H+ + Homocysteine | cytosol | 2.5.1.49, 4.2.99.8, 4.2.99.10 | - | -
rxn00645: L-Cysteine:oxygen oxidoreductase | O2 + L-Cysteine → H+ + 3-Sulfinoalanine | cytosol | 1.13.11.20 | - | -
rxn00624: 3-Sulfino-L-alanine 4-carboxy-lyase | H+ + 3-Sulfinoalanine ⇌ L-Alanine + Sulfur dioxide | cytosol | 4.1.1.12 | - | -
rxn00647: L-Cysteine:2-oxoglutarate aminotransferase | 2-Oxoglutarate + L-Cysteine ⇌ L-Glutamate + Mercaptopyruvate | cytosol | 2.6.1.3, 2.6.1.1 | - | -
rxn01757: L-Cysteate:2-oxoglutarate aminotransferase | 2-Oxoglutarate + L-Cysteate ⇌ L-Glutamate + 3-Sulfopyruvate | cytosol | 2.6.1.1 | - | -
rxn01906: 3-Sulfino-L-alanine:2-oxoglutarate aminotransferase | L-Glutamate + 3-Sulfinopyruvate → 2-Oxoglutarate + 3-Sulfinoalanine | cytosol | 2.6.1.1 | - | -
rxn03963: (R)-2-Hydroxyacid:NAD+ oxidoreductase | NADH + H+ + 3-Sulfopyruvate → NAD + (S)-3-Sulfolactate | cytosol | 1.1.1.272 | - | -
rxn02228: 3-Mercaptolactate:NAD+ oxidoreductase | NADH + H+ + Mercaptopyruvate → NAD + 3-Mercaptolactate | cytosol | 1.1.1.27 | - | -
rxn00426: L-Serine hydro-lyase (deaminating) | L-Serine ⇌ H2O + Dehydroalanine | cytosol | 4.3.1.17 | - | -
rxn01303: Acetyl-CoA:L-homoserine O-acetyltransferase | Acetyl-CoA + L-Homoserine → CoA + O-Acetyl-L-homoserine | cytosol | 2.3.1.31 | - | -
rxn06078: O-Acetyl-L-homoserine acetate-lyase (adding methanethiol) | H2S2O3 + O-Acetyl-L-homoserine + trdrd → Acetate + Sulfite + Homocysteine + trdox | cytosol | 2.5.1.49 | - | -
rxn01304: Succinyl-CoA:L-homoserine O-succinyltransferase | Succinyl-CoA + L-Homoserine → CoA + O-Succinyl-L-homoserine | cytosol | 2.3.1.46 | - | -
rxn01406: S-Adenosylmethioninamine:putrescine 3-aminopropyltransferase | Putrescine + S-Adenosylmethioninamine → H+ + 5-Methylthioadenosine + Spermidine | cytosol | 2.5.1.16 | - | -
rxn02061: S-Adenosylmethioninamine:putrescine 3-aminopropyltransferase | Spermidine + S-Adenosylmethioninamine → H+ + 5-Methylthioadenosine + Spermine | cytosol | 2.5.1.16, 2.5.1.22 | - | -
rxn07450: L-cysteate bisulfite-lyase (deaminating) | H2O + L-Cysteate → NH3 + Pyruvate + Sulfite | cytosol | 4.4.1.25 | - | -